AGORA2 Enterococcus faecalis SF24413: Exchange/demand reaction
Organism: Enterococcus faecalis SF24413
181 reactions and 124 genes.

- ATP + H2O → ADP + H+ + phosphate in the cytosol. Demand for ATP, Cytosolic, no gene assigned.
- → DNA replication in the cytosol. DNA replication, encoded by UCC_RS15355 and UCC_RS18010 and UCC_RS05915 and UCC_RS15265 and UCC_RS09690 and UCC_RS13405 and UCC_RS09750 and (UCC_RS19690 or UCC_RS19610 or UCC_RS18025 or UCC_RS04890 or UCC_RS20160 or UCC_RS17720) and (UCC_RS06690 or UCC_RS08770) and UCC_RS10215 and UCC_RS17990 and UCC_RS10060 and UCC_RS05920 and UCC_RS16890 and unknown gene and UCC_RS17995 and UCC_RS07515 and UCC_RS09610 and UCC_RS18015 and UCC_RS17045 and UCC_RS10055 and unknown gene and UCC_RS09695.
- → Protein biosynthesis in the cytosol. Protein biosynthesis, encoded by UCC_RS18955 and UCC_RS19045 and UCC_RS13215 and UCC_RS07310 and UCC_RS15055 and UCC_RS06320 and unknown gene and UCC_RS19015 and UCC_RS07140 and UCC_RS13390 and UCC_RS18950 and UCC_RS13185 and UCC_RS11725 and UCC_RS18980 and UCC_RS13220 and UCC_RS18045 and UCC_RS18975 and UCC_RS16130 and UCC_RS17000 and UCC_RS19090 and UCC_RS17985 and UCC_RS18995 and UCC_RS18190 and (UCC_RS10645 or UCC_RS05455) and UCC_RS18960 and UCC_RS18970 and UCC_RS06865 and UCC_RS15060 and UCC_RS19080 and UCC_RS17480 and UCC_RS11385 and UCC_RS18965 and UCC_RS19070 and UCC_RS19050 and (UCC_RS17410 or UCC_RS05245 or UCC_RS19020) and UCC_RS19030 and (UCC_RS18425 or UCC_RS17780) and UCC_RS13260 and UCC_RS16760 and UCC_RS10435 and UCC_RS18925 and UCC_RS19040 and UCC_RS05940 and UCC_RS18200 and UCC_RS16785 and UCC_RS06860 and UCC_RS09275 and UCC_RS15460 and UCC_RS19000 and UCC_RS11720 and (UCC_RS14625 or UCC_RS12395) and UCC_RS07150 and (UCC_RS05045 or UCC_RS05250 or UCC_RS07535) and UCC_RS13535 and UCC_RS08210 and UCC_RS18985 and UCC_RS19250 and UCC_RS19075 and UCC_RS07935 and UCC_RS18920 and UCC_RS19025 and UCC_RS18020 and UCC_RS19225 and UCC_RS13060 and UCC_RS07940 and UCC_RS05930 and UCC_RS06935 and UCC_RS15050 and UCC_RS19010 and UCC_RS05935 and UCC_RS19005 and (UCC_RS15450 or UCC_RS17415 or UCC_RS05260 or UCC_RS15120) and UCC_RS17035 and UCC_RS18030 and UCC_RS18990 and UCC_RS19035 and UCC_RS17485.
- → RNA transcription in the cytosol. RNA transcription, encoded by UCC_RS16895 and UCC_RS17515 and UCC_RS08315 and UCC_RS19085 and UCC_RS09785 and UCC_RS17510 and UCC_RS09615 and UCC_RS08320 and UCC_RS17980 and UCC_RS11390 and unknown genes and UCC_RS08720.
Boundary reactions, cytosol, leaves the system: 2-(Hydroxymethyl)phenol; 4-Hydroxy-benzyl alcohol; 5-deoxyribose; 5-Methylthio-D-ribose; glycolaldehyde; Hydroquinone; Sodium; teichuronic acid (GlcA + GalNac, 45 repeating unit).
Boundary reactions, cytosol, both ways: 4,5-dihydroxy-2,3-pentanedione; Produced biomass; Peptidoglycan polymer (n-1 subunits).
Boundary reactions, extracellular space, both ways: 1,5-Diaminopentane; 2-Oxobutanoate; L-dopa; 4-Aminobenzoate; 4-Amino-5-hydroxymethyl-2-methylpyrimidine; 5-Fluorouracil; 5-Methyltetrahydrofolate; 7-Aminoclonazepam; Acetate; Acetaldehyde; N-acetyl-D-glucosamine; (R)-Acetoin; Adenine; Adenosine; Adenosylcobalamin; L-alanine; L-alanyl-L-aspartate; L-alanyl-L-glutamine; L-alanyl-L-glutamate; L-alanylglycine; L-alanyl-L-histidine; L-alanyl-L-leucine; L-alanyl-L-threonine; Allantoin; 7-Amino Nitrozepam; L-arabinose; Arbutin; L-arginine; Arsenobetaine; L-asparagine; L-aspartate; Biotin; calcium(2+); Cob(I)alamin; Cob(II)alamin; Cadmium; cellobiose; L-cysteinylglycine; Chloramphenicol; Choline; Choline sulfate; Citrate; Chloride; Carbon dioxide; Co2+; L-Carnitine; cytosine; crotonobetaine; Cu2+; L-cysteine; Clonazepam; Gemcitabine; 2,2-Difluorodeoxyuridine; Dopamine; 2-deoxy-D-ribose; Ethanolamine; Ethanol; 5-Fluorocytosine; Fe2+; Fe3+; Ferrichrome; Folate; Formate; D-Fructose; D-Galactose; galactitol; D-Glucosamine; gamma-butyrobetaine; D-glucose; D-gluconate; L-glutamine; L-glutamate; Glycine; Glycyl-L-asparagine; Glycyl-L-aspartate; glycine betaine; Glycerol; Gly-Cys; Glycyl-L-glutamine; Glycyl-L-glutamate; Glycylleucine; Glycyl-L-methionine; Glycylphenylalanine; Glycylproline; Glycyl-L-tyrosine; Guanine; proton; Water; Hydrogen sulfide; Hg2+; L-histidine; Hypoxanthine; L-isoleucine; potassium; Kestose (2 fru, 1 glc inulin-type fructo-oligosaccharide); Kestopentaose (4 fru, 1 glc inulin-type fructo-oligosaccharide); Kestotetraose (3 fru, 1 glc inulin-type fructo-oligosaccharide); D-lactate; L-lactate; Lactulose; Lactose; L-leucine; L-lysine; L-malate; Maltose; Maltohexaose; maltotriose; D-Mannose; D-Methionine; L-methionine; L-methionyl-L-alanine; L-methionine-R-sulfoxide; L-Methionine Sulfoxide; magnesium; Mn2+; D-Mannitol; Menaquinone 7; Menaquinone 8; Sodium; Nicotinate; Nitrosochloramphenicol; Ammonium; NMN; Nitrite; Nitrate; Nitrazepam, Benzalin, Neozepam; O2; Ornithine; Lead; L-phenylalanine; Protoheme; hydrogenphosphate; (R)-Pantothenate; Diphosphate; L-proline; Putrescine; Pyridoxamine; Pyridoxal; Pyridoxine; Pyruvate; Ubiquinone-8; R406; R788 (Fostamatinib); D-ribose; Riboflavin; Salicin; D-glucitol; L-serine; sulfate; Spermidine.
Boundary reactions, extracellular space, both ways: Succinate; Sucrose; 5,6,7,8-Tetrahydrofolate; Thiamin; L-threonine; trimethylamine; Trimethylamine N-oxide; Trehalose; L-tryptophan; Tyramine; L-tyrosine; uracil; Urea; L-valine; Xanthine; Zinc.

Genes: UCC_RS15355, UCC_RS18010, UCC_RS05915, UCC_RS15265, UCC_RS09690, UCC_RS13405, UCC_RS09750, UCC_RS19690, UCC_RS19610, UCC_RS18025, UCC_RS04890, UCC_RS20160, UCC_RS17720, UCC_RS06690, UCC_RS08770, UCC_RS10215, UCC_RS17990, UCC_RS10060, UCC_RS05920, UCC_RS16890, UCC_RS17995, UCC_RS07515, UCC_RS09610, UCC_RS18015, UCC_RS17045, UCC_RS10055, UCC_RS09695, UCC_RS18955, UCC_RS19045, UCC_RS13215, UCC_RS07310, UCC_RS15055, UCC_RS06320, UCC_RS19015, UCC_RS07140, UCC_RS13390, UCC_RS18950, UCC_RS13185, UCC_RS11725, UCC_RS18980, UCC_RS13220, UCC_RS18045, UCC_RS18975, UCC_RS16130, UCC_RS17000, UCC_RS19090, UCC_RS17985, UCC_RS18995, UCC_RS18190, UCC_RS10645, UCC_RS05455, UCC_RS18960, UCC_RS18970, UCC_RS06865, UCC_RS15060, UCC_RS19080, UCC_RS17480, UCC_RS11385, UCC_RS18965, UCC_RS19070, UCC_RS19050, UCC_RS17410, UCC_RS05245, UCC_RS19020, UCC_RS19030, UCC_RS18425, UCC_RS17780, UCC_RS13260, UCC_RS16760, UCC_RS10435, UCC_RS18925, UCC_RS19040, UCC_RS05940, UCC_RS18200, UCC_RS16785, UCC_RS06860, UCC_RS09275, UCC_RS15460, UCC_RS19000, UCC_RS11720, UCC_RS14625, UCC_RS12395, UCC_RS07150, UCC_RS05045, UCC_RS05250, UCC_RS07535, UCC_RS13535, UCC_RS08210, UCC_RS18985, UCC_RS19250, UCC_RS19075, UCC_RS07935, UCC_RS18920, UCC_RS19025, UCC_RS18020, UCC_RS19225, UCC_RS13060, UCC_RS07940, UCC_RS05930, UCC_RS06935, UCC_RS15050, UCC_RS19010, UCC_RS05935, UCC_RS19005, UCC_RS15450, UCC_RS17415, UCC_RS05260, UCC_RS15120, UCC_RS17035, UCC_RS18030, UCC_RS18990, UCC_RS19035, UCC_RS17485, UCC_RS16895, UCC_RS17515, UCC_RS08315, UCC_RS19085, UCC_RS09785, UCC_RS17510, UCC_RS09615, UCC_RS08320, UCC_RS17980, UCC_RS11390, UCC_RS08720